Cardiolipin Biosynthesis CL(a-13:0/i-15:0/i-15:0/i-20:0) (SMP0046398, PW047304)

Organism: Homo sapiens
Category: Disease

Summary:
Cardiolipin (CL) is an important component of the inner mitochondrial membrane where it constitutes about 20% of the total lipid composition. It is essential for the optimal function of numerous enzymes that are involved in mitochondrial energy metabolism. (Wikipedia) Cardiolipin biosynthesis occurs mainly in the mitochondria, but there also exists an alternative synthesis route for CDP-diacylglycerol that takes place in the endoplasmic reticulum. This second route may supplement this pathway. All membrane-localized enzymes are coloured dark green in the image. First, dihydroxyacetone phosphate (or glycerone phosphate) from glycolysis is used by the cytosolic enzyme glycerol-3-phosphate dehydrogenase [NAD(+)] to synthesize sn-glycerol 3-phosphate. Second, the mitochondrial outer membrane enzyme glycerol-3-phosphate acyltransferase esterifies an acyl-group to the sn-1 position of sn-glycerol 3-phosphate to form 1-acyl-sn-glycerol 3-phosphate (lysophosphatidic acid or LPA). Third, the enzyme 1-acyl-sn-glycerol-3-phosphate acyltransferase converts LPA into phosphatidic acid (PA or 1,2-diacyl-sn-glycerol 3-phosphate) by esterifying an acyl-group to the sn-2 position of the glycerol backbone. PA is then transferred to the inner mitochondrial membrane to continue cardiolipin synthesis. Fourth, magnesium-dependent phosphatidate cytidylyltransferase catalyzes the conversion of PA into CDP-diacylglycerol. Fifth, CDP-diacylglycerol--glycerol-3-phosphate 3-phosphatidyltransferase synthesizes phosphatidylglycerophosphate (PGP). Sixth, phosphatidylglycerophosphatase and protein-tyrosine phosphatase dephosphorylates PGP to form phosphatidylglycerol (PG). Last, cardiolipin synthase catalyzes the synthesis of cardiolipin by transferring a phosphatidyl group from a second CDP-diacylglycerol to PG. It requires a divalent metal cation cofactor. Newly synthesized cardiolipins undergo remodeling, a process carried out by the enzyme tafazzin. A mutated tafazzin gene disrupts this post-synthetic remodeling and causes Barth syndrome (BTHS), an X-linked human disease (PMID: 16973164). BTHS patients seem to lack acyl specificity and consequently, many potential cardiolipin species can exist (PMID: 16226238).

Reactions:
1. NADH + Dihydroxyacetone phosphate + Hydrogen Ion => NAD + Glycerol 3-phosphate; catalysed by Glycerol-3-phosphate dehydrogenase [NAD(+)], cytoplasmic (GPD1)
2. Anteisotridecanoyl-CoA + Glycerol 3-phosphate => Coenzyme A + LPA(a-13:0/0:0); catalysed by Glycerol-3-phosphate acyltransferase 1, mitochondrial (GPAM)
3. Isopentadecanoyl-CoA + LPA(a-13:0/0:0) => Coenzyme A + PA(a-13:0/i-15:0); catalysed by 1-acyl-sn-glycerol-3-phosphate acyltransferase epsilon (AGPAT5)
4. Cytidine triphosphate + PA(a-13:0/i-15:0) => CDP-DG(a-13:0/i-15:0) + Pyrophosphate; catalysed by Phosphatidate cytidylyltransferase 2 (CDS2); EC 2.7.7.41
5. CDP-DG(a-13:0/i-15:0) + Glycerol 3-phosphate => Cytidine monophosphate + PGP(a-13:0/i-15:0); catalysed by CDP-diacylglycerol--glycerol-3-phosphate 3-phosphatidyltransferase, mitochondrial (PGS1); EC 2.7.8.5
6. Water + PGP(a-13:0/i-15:0) => PG(a-13:0/i-15:0) + Phosphate; catalysed by Phosphatidylglycerophosphatase and protein-tyrosine phosphatase 1 (PTPMT1)
7. CDP-DG(i-15:0/i-20:0) + PG(a-13:0/i-15:0) => Cytidine monophosphate + CL(a-13:0/i-15:0/i-15:0/i-20:0); catalysed by Cardiolipin synthase (CRLS1)

Linked pathways:
Glycolysis via Dihydroxyacetone phosphate

Proteins:
Phosphatidate cytidylyltransferase 2 (CDS2, O95674); Cardiolipin synthase (CRLS1, Q9UJA2); CDP-diacylglycerol--glycerol-3-phosphate 3-phosphatidyltransferase, mitochondrial (PGS1, Q32NB8); Glycerol-3-phosphate acyltransferase 1, mitochondrial (GPAM, Q9HCL2); Glycerol-3-phosphate dehydrogenase [NAD(+)], cytoplasmic (GPD1, P21695); Phosphatidylglycerophosphatase and protein-tyrosine phosphatase 1 (PTPMT1, Q8WUK0); 1-acyl-sn-glycerol-3-phosphate acyltransferase epsilon (AGPAT5, Q9NUQ2)

Metabolites:
Anteisotridecanoyl-CoA; CDP-DG(a-13:0/i-15:0); CDP-DG(i-15:0/i-20:0); CL(a-13:0/i-15:0/i-15:0/i-20:0); Coenzyme A; Cytidine monophosphate; Cytidine triphosphate; Dihydroxyacetone phosphate; Glycerol 3-phosphate; Hydrogen Ion; Isopentadecanoyl-CoA; LPA(a-13:0/0:0); NAD; NADH; PA(a-13:0/i-15:0); PG(a-13:0/i-15:0); PGP(a-13:0/i-15:0); Phosphate; Pyrophosphate; Water

References:
PMID 16678169, PMID 21173190, PMID 22409430, PMID 18238778, PMID 16460752, PMID 24549054, PMID 7772607, PMID 14702039, PMID 17974005